A KEGG organism pathway
Organism: Mirounga angustirostris (Northern elephant seal) (Eukaryotes > Animals > Mammals > Carnivora)
Genes are placed on KEGG's reference pathway by orthology. The organism may not use every step.
Only part of this genome's gene assignments is listed here. (part 9 of 10)

## Further reactions
IV2Fuc-Lc4Cer <=> Type IB glycolipid. UDP-D-galactose + IV2Fuc-Lc4Cer <=> UDP + Type IB glycolipid (R06168, EC 2.4.1.37). Catalysed by histo-blood group ABO system transferase: ABO (129045749).
Lc4Cer <=> (Gal)3 (Glc)1 (GlcNAc)1 (Cer)1. UDP-D-galactose + Lc4Cer <=> UDP + G00038 (R06169, EC 2.4.1.87). Catalysed by N-acetyllactosaminide 3-alpha-galactosyltransferase: GGTA1 (123849964).
(Gal)3 (Glc)1 (GlcNAc)1 (Cer)1 <=> Type IB glycolipid. GDP-L-fucose + G00038 <=> GDP + Type IB glycolipid (R06170, EC 2.4.1.69). Catalysed by galactoside 2-L-fucosyltransferase 1/2: 123855054, FUT2, FUT1.
Paragloboside <=> nLc5Cer. UDP-N-acetyl-D-glucosamine + Paragloboside <=> UDP + nLc5Cer (R05975, EC 2.4.1.149). Catalysed by N-acetyllactosaminide beta-1,3-N-acetylglucosaminyltransferase: B3GNT2 (123851260).
nLc5Cer <=> nLc6Cer. UDP-D-galactose + nLc5Cer <=> UDP + nLc6Cer (R06033, EC 2.4.1.-). Catalysed by beta-1,4-galactosyltransferase 1: B4GALT1; beta-1,4-galactosyltransferase 3: B4GALT3; beta-1,4-galactosyltransferase 4: B4GALT4.
Paragloboside <=> IV3Gala-nLc4-Cer. UDP-D-galactose + Paragloboside <=> UDP + IV3Gala-nLc4-Cer (R05978, EC 2.4.1.87). Catalysed by N-acetyllactosaminide 3-alpha-galactosyltransferase: GGTA1.
IV3Gala-nLc4-Cer <=> Type II B antigen. GDP-L-fucose + IV3Gala-nLc4-Cer <=> GDP + Type II B antigen (R06027, EC 2.4.1.-). Catalysed by galactoside 2-L-fucosyltransferase 1/2: 123855054, FUT2, FUT1.
Paragloboside <=> IV2Fuc-nLc4Cer. GDP-L-fucose + Paragloboside <=> GDP + IV2Fuc-nLc4Cer (R06024, EC 2.4.1.69). Catalysed by galactoside 2-L-fucosyltransferase 1/2: 123855054, FUT2, FUT1.
IV2Fuc-nLc4Cer <=> Type II B antigen. UDP-D-galactose + IV2Fuc-nLc4Cer <=> UDP + Type II B antigen (R06029, EC 2.4.1.37). Catalysed by histo-blood group ABO system transferase: ABO.
IV2Fuc-nLc4Cer <=> III3,IV2Fuc-nLc4Cer. GDP-L-fucose + IV2Fuc-nLc4Cer <=> GDP + III3,IV2Fuc-nLc4Cer (R06095, EC 2.4.1.152). Catalysed by 4-galactosyl-N-acetylglucosaminide 3-alpha-L-fucosyltransferase: FUT9 (123837045).
Paragloboside <=> III3Fuc-nLc4Cer. GDP-L-fucose + Paragloboside <=> GDP + III3Fuc-nLc4Cer (R06025, EC 2.4.1.152). Catalysed by 4-galactosyl-N-acetylglucosaminide 3-alpha-L-fucosyltransferase: FUT9.
Paragloboside <=> IV4Gala-nLc4-Cer. UDP-D-galactose + Paragloboside <=> UDP + IV4Gala-nLc4-Cer (R11375, EC 2.4.1.228). Catalysed by lactosylceramide 4-alpha-galactosyltransferase: A4GALT.
Dolichyl diphosphate <=> Dolichyl phosphate. Dolichyl diphosphate + H2O <=> Dolichyl phosphate + Orthophosphate (R01004, EC 3.6.1.43). Catalysed by dolichyldiphosphatase: DOLPP1 (123850065).
Pyridoxal <=> Pyridoxal phosphate. Pyridoxal phosphate + H2O <=> Pyridoxal + Orthophosphate (R00173, EC 3.1.3.74). Catalysed by pyridoxal phosphatase: PDXP; pyridoxal phosphate phosphatase PHOSPHO2: PHOSPHO2.
P1,P3-Bis(5'-adenosyl) triphosphate <=> ADP. P1,P3-Bis(5'-adenosyl) triphosphate + H2O <=> ADP + AMP (R00187, EC 3.6.1.29). Catalysed by bis(5'-adenosyl)-triphosphatase: FHIT (123833668); ectonucleotide pyrophosphatase/phosphodiesterase family member 4: ENPP4 (123837780).
L-Asparagine <=> L-Aspartate. L-Asparagine + H2O <=> L-Aspartate + Ammonia (R00485, EC 3.5.1.1). Catalysed by L-asparaginase / beta-aspartyl-peptidase: ASRGL1 (123857075).
L-Asparagine <=> L-Aspartate. ATP + L-Aspartate + L-Glutamine + H2O <=> AMP + Diphosphate + L-Asparagine + L-Glutamate (R00578, EC 6.3.5.4). Catalysed by asparagine synthase (glutamine-hydrolysing): ASNS (123835544).
ITP <=> IDP. ITP + H2O <=> IDP + Orthophosphate (R00719, EC 3.6.1.5). Catalysed by apyrase: ENTPD1, ENTPD8, ENTPD3.
IDP <=> IMP. IDP + H2O <=> IMP + Orthophosphate (R00961, EC 3.6.1.5, 3.6.1.6, 3.6.1.64). Catalysed by apyrase: ENTPD1, ENTPD8, ENTPD3; ectonucleoside triphosphate diphosphohydrolase 5/6: ENTPD6, ENTPD5; ectonucleoside triphosphate diphosphohydrolase 4: ENTPD4; U8 snoRNA-decapping enzyme: NUDT16 (123863824).
ITP <=> IMP. ITP + H2O <=> IMP + Diphosphate (R00720, EC 3.6.1.66). Catalysed by XTP/dITP diphosphohydrolase: ITPA.
ITP <=> IDP. ATP + IDP <=> ADP + ITP (R00722, EC 2.7.4.6). Catalysed by nucleoside-diphosphate kinase: NME7.
Ethanol <=> Acetaldehyde. Ethanol + NADP+ <=> Acetaldehyde + NADPH + H+ (R00746, EC 1.1.1.2). Catalysed by alcohol dehydrogenase (NADP+): AKR1A1.
Ethanol <=> Acetaldehyde. Ethanol + NAD+ <=> Acetaldehyde + NADH + H+ (R00754, EC 1.1.1.1). Catalysed by S-(hydroxymethyl)glutathione dehydrogenase / alcohol dehydrogenase: ADH5; alcohol dehydrogenase 6: 123848887; alcohol dehydrogenase 4: 123848374.
D-Sorbitol <=> D-Fructose. D-Sorbitol + NAD+ <=> D-Fructose + NADH + H+ (R00875, EC 1.1.1.14). Catalysed by L-iditol 2-dehydrogenase: SORD.
P1,P4-Bis(5'-uridyl) tetraphosphate <=> UTP. P1,P4-Bis(5'-uridyl) tetraphosphate + H2O <=> UTP + UMP (R00969, EC 3.6.1.17). Catalysed by bis(5'-nucleosidyl)-tetraphosphatase: NUDT2.
Dolichyl phosphate D-mannose <=> GDP-mannose + Dolichyl phosphate. GDP-mannose + Dolichyl phosphate <=> GDP + Dolichyl phosphate D-mannose (R01009, EC 2.4.1.83). Catalysed by dolichol phosphate-mannose biosynthesis regulatory protein: DPM2; dolichol-phosphate mannosyltransferase subunit 3: DPM3 (123845766).
D-Ribose <=> D-Ribose 5-phosphate. ATP + D-Ribose <=> ADP + D-Ribose 5-phosphate (R01051, EC 2.7.1.15). Catalysed by ribokinase: RBKS (123850933).
ADP-ribose <=> D-Ribose 5-phosphate. ADP-ribose + H2O <=> AMP + D-Ribose 5-phosphate (R01054, EC 3.6.1.13, 3.6.1.53). Catalysed by manganese-dependent ADP-ribose/CDP-alcohol diphosphatase: ADPRM (123854514); ADP-ribose diphosphatase / 8-oxo-dGDP phosphatase / ADP-D-ribose pyrophosphorylase: NUDT5 (123844230); ADP-ribose diphosphatase: NUDT9 (123848417).
P1,P4-Bis(5'-guanosyl) tetraphosphate <=> GTP. P1,P4-Bis(5'-guanosyl) tetraphosphate + H2O <=> GTP + GMP (R01232, EC 3.6.1.17). Catalysed by bis(5'-nucleosidyl)-tetraphosphatase: NUDT2.
2-Oxosuccinamate <=> Oxaloacetate. 2-Oxosuccinamate + H2O <=> Oxaloacetate + Ammonia (R00348, EC 3.5.1.3). Catalysed by omega-amidase: NIT2.
Acyl-[acyl-carrier protein] <=> trans-2,3-Dehydroacyl-[acyl-carrier protein]. Acyl-[acyl-carrier protein] + NADP+ <=> trans-2,3-Dehydroacyl-[acyl-carrier protein] + NADPH + H+ (R01404, EC 1.3.1.-). Catalysed by fatty acid synthase, animal type: FASN; mitochondrial enoyl-[acyl-carrier protein] reductase / trans-2-enoyl-CoA reductase: MECR.
D-Xylose <=> D-Xylonolactone. D-Xylose + NADP+ <=> D-Xylonolactone + NADPH + H+ (R01430, EC 1.1.1.179). Catalysed by dihydrodiol dehydrogenase / D-xylose 1-dehydrogenase (NADP): DHDH (123855843).
D-Xylose <=> Xylitol. Xylitol + NADP+ <=> D-Xylose + NADPH + H+ (R01431, EC 1.1.1.21). Catalysed by aldehyde reductase: AKR1B1.
Cob(I)alamin <=> Cobamide coenzyme. ATP + Cob(I)alamin <=> Triphosphate + Cobamide coenzyme (R01492, EC 2.5.1.17). Catalysed by cob(I)alamin adenosyltransferase: MMAB.
Deoxycytidine <=> dCMP. dCMP + H2O <=> Deoxycytidine + Orthophosphate (R01664, EC 3.1.3.5, 3.1.3.89). Catalysed by 5'-nucleotidase: NT5DC4, NT5C2, NT5C1B, NT5M, NT5C, NT5C1A; 5'-deoxynucleotidase: HDDC2; 5'-nucleotidase: NT5E.
Deoxycytidine <=> dCMP. ATP + Deoxycytidine <=> ADP + dCMP (R01666, EC 2.7.1.74). Catalysed by deoxycitidine/deoxyadenosine/deoxyguanosine kinase: DCK.
Pyridoxal <=> Pyridoxamine. Pyridoxamine + H2O + Oxygen <=> Pyridoxal + Ammonia + Hydrogen peroxide (R01710, EC 1.4.3.5). Catalysed by pyridoxamine 5'-phosphate oxidase: PNPO.
Pyridoxal <=> Pyridoxine. Pyridoxine + Oxygen <=> Pyridoxal + Hydrogen peroxide (R01711, EC 1.4.3.5). Catalysed by pyridoxamine 5'-phosphate oxidase: PNPO.
(R)-S-Lactoylglutathione <=> (R)-Lactate. (R)-S-Lactoylglutathione + H2O <=> Glutathione + (R)-Lactate (R01736, EC 3.1.2.6). Catalysed by hydroxyacylglutathione hydrolase: 123836144, HAGH (123844346).
D-Sorbitol <=> alpha-D-Glucose. D-Sorbitol + NADP+ <=> alpha-D-Glucose + NADPH + H+ (R01787, EC 1.1.1.21). Catalysed by aldehyde reductase: AKR1B1.
Sedoheptulose <=> Sedoheptulose 7-phosphate. ATP + Sedoheptulose <=> ADP + Sedoheptulose 7-phosphate (R01844, EC 2.7.1.14). Catalysed by sedoheptulokinase: SHPK (123854420).
D-Glucosamine <=> D-Glucosamine 6-phosphate. ATP + D-Glucosamine <=> ADP + D-Glucosamine 6-phosphate (R01961, EC 2.7.1.1). Catalysed by hexokinase: HKDC1, HK1, HK2, HK3.
Imidazole-4-acetaldehyde <=> Imidazole-4-acetate. Imidazole-4-acetaldehyde + NAD+ + H2O <=> Imidazole-4-acetate + NADH + H+ (R04065, EC 1.2.1.3). Catalysed by aldehyde dehydrogenase (NAD+): ALDH3A2, 123847815, ALDH1B1, ALDH2, ALDH16A1; aldehyde dehydrogenase family 9 member A1: ALDH9A1; aldehyde dehydrogenase family 7 member A1: ALDH7A1.
N-Methylhistamine <=> Methylimidazole acetaldehyde. N-Methylhistamine + H2O + Oxygen <=> Methylimidazole acetaldehyde + Ammonia + Hydrogen peroxide (R04674, EC 1.4.3.4). Catalysed by monoamine oxidase: 123845764, MAOB.
Methylimidazole acetaldehyde <=> Methylimidazoleacetic acid. Methylimidazole acetaldehyde + NAD+ + H2O <=> Methylimidazoleacetic acid + NADH + H+ (R04996, EC 1.2.1.5). Catalysed by aldehyde dehydrogenase (NAD(P)+): ALDH3A1, 123856339, 123856881.
5alpha-Pregnane-3,20-dione <=> Progesterone. 5alpha-Pregnane-3,20-dione + NADP+ <=> Progesterone + NADPH + H+ (R02208, EC 1.3.1.22). Catalysed by 3-oxo-5-alpha-steroid 4-dehydrogenase 2: SRD5A2; 3-oxo-5-alpha-steroid 4-dehydrogenase 3 / polyprenol reductase: SRD5A3.
Prostaglandin H2 <=> Prostaglandin G2. Prostaglandin H2 + Acceptor + H2O <=> Prostaglandin G2 + Reduced acceptor (R00073, EC 1.14.99.1). Catalysed by prostaglandin-endoperoxide synthase 1: PTGS1 (123849974); prostaglandin-endoperoxide synthase 2: PTGS2 (123845390).
Prostaglandin G2 <=> Arachidonate. Arachidonate + 2 Oxygen <=> Prostaglandin G2 (R01590, EC 1.14.99.1). Catalysed by prostaglandin-endoperoxide synthase 1: PTGS1; prostaglandin-endoperoxide synthase 2: PTGS2.
Arachidonate <=> Phosphatidylcholine. Phosphatidylcholine + H2O <=> 1-Acyl-sn-glycero-3-phosphocholine + Arachidonate (R01317, EC 3.1.1.4). Catalysed by secretory phospholipase A2: 123842439, PLA2G12B, PLA2G12A, PLA2G3, PLA2G1B, PLA2G2F, 123858450, 123858451, 123858452, PLA2G2C; phospholipase B1, membrane-associated: PLB1; cytosolic phospholipase A2: PLA2G4A, PLA2G4E, PLA2G4F, PLA2G4D; calcium-independent phospholipase A2: PLA2G6.
Arachidonate <=> 12(R)-HPETE. Arachidonate + Oxygen <=> 12(R)-HPETE (R07038, EC 1.13.11.-). Catalysed by arachidonate 12-lipoxygenase (R-type): ALOX12B (123853594).
Arachidonate <=> 14,15-EET. Arachidonate + Oxygen + NADPH + H+ <=> 14,15-EET + NADP+ + H2O (R07048, EC 1.14.14.1). Catalysed by cytochrome P450 family 2 subfamily B: 135362880; cytochrome P450 family 2 subfamily J: 123858347.
14,15-EET <=> 14,15-DHET. 14,15-EET + H2O <=> 14,15-DHET (R07108, EC 3.3.2.10). Catalysed by soluble epoxide hydrolase / lipid-phosphate phosphatase: EPHX2.
Arachidonate <=> 11,12-EET. Arachidonate + Oxygen + NADPH + H+ <=> 11,12-EET + NADP+ + H2O (R07050, EC 1.14.14.1). Catalysed by cytochrome P450 family 2 subfamily B: 135362880; cytochrome P450 family 2 subfamily J: 123858347.
11,12-EET <=> 11,12-DHET. 11,12-EET + H2O <=> 11,12-DHET (R07109, EC 3.3.2.10). Catalysed by soluble epoxide hydrolase / lipid-phosphate phosphatase: EPHX2.
Arachidonate <=> 8,9-EET. Arachidonate + Oxygen + NADPH + H+ <=> 8,9-EET + NADP+ + H2O (R07051, EC 1.14.14.1). Catalysed by cytochrome P450 family 2 subfamily B: 135362880; cytochrome P450 family 2 subfamily J: 123858347.
8,9-EET <=> 8,9-DHET. 8,9-EET + H2O <=> 8,9-DHET (R07110, EC 3.3.2.10). Catalysed by soluble epoxide hydrolase / lipid-phosphate phosphatase: EPHX2.
Arachidonate <=> 5,6-EET. Arachidonate + Oxygen + NADPH + H+ <=> 5,6-EET + NADP+ + H2O (R07052, EC 1.14.14.1). Catalysed by cytochrome P450 family 2 subfamily B: 135362880; cytochrome P450 family 2 subfamily J: 123858347.
5,6-EET <=> 5,6-DHET. 5,6-EET + H2O <=> 5,6-DHET (R07111, EC 3.3.2.10). Catalysed by soluble epoxide hydrolase / lipid-phosphate phosphatase: EPHX2.
Arachidonate <=> 8(S)-HPETE. Arachidonate + Oxygen <=> 8(S)-HPETE (R07053, EC 1.13.11.-). Catalysed by arachidonate 15-lipoxygenase (second type) / 8-lipoxygenase (S-type): ALOX15B (123853595).
Prostaglandin H2 <=> Prostaglandin I2 (R02267, EC 5.3.99.4). Catalysed by prostacyclin synthase: PTGIS (123851880).
Prostaglandin D2 <=> Prostaglandin H2. Prostaglandin H2 <=> Prostaglandin D2 (R02266, EC 5.3.99.2). Catalysed by prostaglandin-H2 D-isomerase: PTGDS (123849454); prostaglandin-H2 D-isomerase / glutathione transferase: HPGDS.
Thromboxane A2 <=> Prostaglandin H2. Prostaglandin H2 <=> Thromboxane A2 (R02268, EC 5.3.99.5). Catalysed by thromboxane-A synthase: TBXAS1 (123835249).
Nicotinamide-beta-riboside <=> Nicotinamide D-ribonucleotide. Nicotinamide D-ribonucleotide + H2O <=> Nicotinamide-beta-riboside + Orthophosphate (R02323, EC 3.1.3.5). Catalysed by 5'-nucleotidase: NT5DC4, NT5C2, NT5C1B, NT5M, NT5C, NT5C1A; 5'-nucleotidase: NT5E.
Nicotinamide D-ribonucleotide <=> NAD+. NAD+ + H2O <=> AMP + Nicotinamide D-ribonucleotide (R00103, EC 3.6.1.22, 3.6.1.9). Catalysed by ectonucleotide pyrophosphatase/phosphodiesterase family member 1/3: ENPP3, ENPP1; NAD+ diphosphatase: NUDT13, NUDT12.
Nicotinamide D-ribonucleotide <=> NAD+. ATP + Nicotinamide D-ribonucleotide <=> Diphosphate + NAD+ (R00137, EC 2.7.7.1, 2.7.7.18). Catalysed by nicotinamide mononucleotide adenylyltransferase: 123842899, NMNAT2, NMNAT1, NMNAT3.
Nicotinamide D-ribonucleotide <=> Nicotinamide. Nicotinamide D-ribonucleotide + Diphosphate <=> Nicotinamide + 5-Phospho-alpha-D-ribose 1-diphosphate (R01271, EC 2.4.2.12). Catalysed by nicotinamide phosphoribosyltransferase: NAMPT (123835679).
Nicotinamide-beta-riboside <=> Nicotinamide D-ribonucleotide. ATP + Nicotinamide-beta-riboside <=> ADP + Nicotinamide D-ribonucleotide (R02324, EC 2.7.1.22). Catalysed by nicotinamide/nicotinate riboside kinase: NMRK1.
Bilirubin <=> Bilirubin beta-diglucuronide. 2 UDP-glucuronate + Bilirubin <=> 2 UDP + Bilirubin beta-diglucuronide (R02389, EC 2.4.1.17). Catalysed by glucuronosyltransferase: 123838279, 123841370, 123847624.
Bilirubin <=> Biliverdin. Bilirubin + NAD+ <=> Biliverdin + NADH + H+ (R02391, EC 1.3.1.24). Catalysed by biliverdin reductase: BLVRA (123835736).
Bilirubin <=> Biliverdin. Bilirubin + NADP+ <=> Biliverdin + NADPH + H+ (R02393, EC 1.3.1.24). Catalysed by biliverdin reductase: BLVRA.
Deoxycytidine <=> Deoxyuridine. Deoxycytidine + H2O <=> Deoxyuridine + Ammonia (R02485, EC 3.5.4.5). Catalysed by cytidine deaminase: CDA.
Deoxyuridine <=> dUMP. ATP + Deoxyuridine <=> ADP + dUMP (R02099, EC 2.7.1.21). Catalysed by thymidine kinase: TK1, TK2.
Deoxyuridine <=> dUMP. dUMP + H2O <=> Deoxyuridine + Orthophosphate (R02102, EC 3.1.3.5, 3.1.3.89). Catalysed by 5'-nucleotidase: NT5DC4, NT5C2, NT5C1B, NT5M, NT5C, NT5C1A; 5'-deoxynucleotidase: HDDC2; 5'-nucleotidase: NT5E.
Deoxyuridine <=> Uracil. Deoxyuridine + Orthophosphate <=> Uracil + 2-Deoxy-D-ribose 1-phosphate (R02484, EC 2.4.2.3). Catalysed by uridine phosphorylase: UPP1, UPP2.
(R)-Lactaldehyde <=> Methylglyoxal. (R)-Lactaldehyde + NAD+ <=> Methylglyoxal + NADH + H+ (R02527, EC 1.1.1.79). Catalysed by glyoxylate/hydroxypyruvate reductase: GRHPR.
(R)-S-Lactoylglutathione <=> Methylglyoxal. (R)-S-Lactoylglutathione <=> Glutathione + Methylglyoxal (R02530, EC 4.4.1.5). Catalysed by lactoylglutathione lyase: GLO1 (123837705).
Prostaglandin E2 <=> Prostaglandin H2. Prostaglandin H2 <=> Prostaglandin E2 (R02265, EC 5.3.99.3). Catalysed by microsomal prostaglandin-E synthase 2: PTGES2 (123849265).
N-Trimethyl-2-aminoethylphosphonate <=> CMP-N-trimethyl-2-aminoethylphosphonate. CTP + N-Trimethyl-2-aminoethylphosphonate <=> Diphosphate + CMP-N-trimethyl-2-aminoethylphosphonate (R02590, EC 2.7.7.15). Catalysed by choline-phosphate cytidylyltransferase: PCYT1B, PCYT1A.
CMP-N-trimethyl-2-aminoethylphosphonate <=> Diacylglyceryl-N-trimethyl-2-aminoethylphosphonate. CMP-N-trimethyl-2-aminoethylphosphonate + 1,2-Diacyl-sn-glycerol <=> CMP + Diacylglyceryl-N-trimethyl-2-aminoethylphosphonate (R04922, EC 2.7.8.2). Catalysed by choline/ethanolamine phosphotransferase: CEPT1.
beta-D-Fructose 2,6-bisphosphate <=> beta-D-Fructose 6-phosphate. beta-D-Fructose 2,6-bisphosphate + H2O <=> beta-D-Fructose 6-phosphate + Orthophosphate (R02731, EC 3.1.3.46). Catalysed by 6-phosphofructo-2-kinase / fructose-2,6-biphosphatase 3: PFKFB3 (123844250); fructose-2,6-bisphosphatase: TIGAR (123844052).
beta-D-Fructose 6-phosphate <=> alpha-D-Glucose 6-phosphate. alpha-D-Glucose 6-phosphate <=> beta-D-Fructose 6-phosphate (R02740, EC 5.3.1.9). Catalysed by glucose-6-phosphate isomerase: GPI.
2-Deoxy-D-ribose 1-phosphate <=> 2-Deoxy-D-ribose 5-phosphate (R02749, EC 5.4.2.7). Catalysed by phosphoglucomutase / phosphopentomutase: PGM2.
2-Deoxy-D-ribose 5-phosphate <=> Deoxyribose. 2-Deoxy-D-ribose 5-phosphate + ADP <=> Deoxyribose + ATP (R02750, EC 2.7.1.15). Catalysed by ribokinase: RBKS.
(3R)-3-Hydroxyacyl-[acyl-carrier protein] <=> trans-2,3-Dehydroacyl-[acyl-carrier protein]. (3R)-3-Hydroxyacyl-[acyl-carrier protein] <=> trans-2,3-Dehydroacyl-[acyl-carrier protein] + H2O (R10208, EC 4.2.1.-). Catalysed by 3-hydroxyacyl-thioester dehydratase, animal type: HTD2.
P1,P4-Bis(5'-xanthosyl) tetraphosphate <=> XTP. P1,P4-Bis(5'-xanthosyl) tetraphosphate + H2O <=> XTP + Xanthosine 5'-phosphate (R02805, EC 3.6.1.17). Catalysed by bis(5'-nucleosidyl)-tetraphosphatase: NUDT2.
XTP <=> Xanthosine 5'-phosphate. XTP + H2O <=> Xanthosine 5'-phosphate + Diphosphate (R02720, EC 3.6.1.66). Catalysed by XTP/dITP diphosphohydrolase: ITPA.
21-Deoxycortisol <=> Cortisol. 21-Deoxycortisol + [Reduced NADPH---hemoprotein reductase] + Oxygen <=> Cortisol + [Oxidized NADPH---hemoprotein reductase] + H2O (R02838, EC 1.14.14.16). Catalysed by steroid 21-monooxygenase: 123837590.
5-Hydroxyindoleacetaldehyde <=> Serotonin. Serotonin + H2O + Oxygen <=> 5-Hydroxyindoleacetaldehyde + Ammonia + Hydrogen peroxide (R02908, EC 1.4.3.4). Catalysed by monoamine oxidase: 123845764, MAOB.
Pantetheine <=> Pantetheine 4'-phosphate. ATP + Pantetheine <=> ADP + Pantetheine 4'-phosphate (R02971, EC 2.7.1.33). Catalysed by type II pantothenate kinase: PANK1, PANK2, PANK3.
Leukotriene B4 <=> Leukotriene A4. Leukotriene A4 + H2O <=> Leukotriene B4 (R03057, EC 3.3.2.6). Catalysed by leukotriene-A4 hydrolase: LTA4H (123843412).
Leukotriene A4 <=> 5(S)-HPETE. 5(S)-HPETE <=> Leukotriene A4 + H2O (R03058, EC 1.13.11.34). Catalysed by arachidonate 5-lipoxygenase: ALOX5 (123846636).
5(S)-HPETE <=> Arachidonate. Arachidonate + Oxygen <=> 5(S)-HPETE (R01595, EC 1.13.11.34). Catalysed by arachidonate 5-lipoxygenase: ALOX5.
N-Formyl-L-aspartate <=> L-Aspartate. N-Formyl-L-aspartate + H2O <=> Formate + L-Aspartate (R00526, EC 3.5.1.15). Catalysed by aspartoacylase: ASPA.
4-Trimethylammoniobutanal <=> 4-Trimethylammoniobutanoate. 4-Trimethylammoniobutanal + NAD+ + H2O <=> 4-Trimethylammoniobutanoate + NADH + H+ (R03283, EC 1.2.1.3, 1.2.1.47). Catalysed by aldehyde dehydrogenase (NAD+): ALDH3A2, 123847815, ALDH1B1, ALDH2, ALDH16A1; aldehyde dehydrogenase family 9 member A1: ALDH9A1; aldehyde dehydrogenase family 7 member A1: ALDH7A1.
D-myo-Inositol 1,3-bisphosphate <=> Inositol 1-phosphate. D-myo-Inositol 1,3-bisphosphate + H2O <=> Inositol 1-phosphate + Orthophosphate (R03330, EC 3.1.3.64). Catalysed by myotubularin: MTM1.
Protein lysine <=> Procollagen 5-hydroxy-L-lysine. Protein lysine + 2-Oxoglutarate + Oxygen <=> Procollagen 5-hydroxy-L-lysine + Succinate + CO2 (R03376, EC 1.14.11.4). Catalysed by procollagen-lysine,2-oxoglutarate 5-dioxygenase 2: PLOD2 (123863747); lysyl hydroxylase/galactosyltransferase/glucosyltransferase: PLOD3 (123844780).
Procollagen 5-hydroxy-L-lysine <=> 5-(D-Galactosyloxy)-L-lysine-procollagen. UDP-alpha-D-galactose + Procollagen 5-hydroxy-L-lysine <=> UDP + 5-(D-Galactosyloxy)-L-lysine-procollagen (R03380, EC 2.4.1.50). Catalysed by collagen beta-1,O-galactosyltransferase: COLGALT1 (123833944), COLGALT2 (123846165); lysyl hydroxylase/galactosyltransferase/glucosyltransferase: PLOD3.
L-Hydroxylysine <=> 5-Phosphooxy-L-lysine. GTP + L-Hydroxylysine <=> GDP + 5-Phosphooxy-L-lysine (R03378, EC 2.7.1.81). Catalysed by hydroxylysine kinase: HYKK (123860807).
1-(1-Alkenyl)-sn-glycero-3-phosphoethanolamine <=> sn-Glycero-3-phosphoethanolamine. 1-(1-Alkenyl)-sn-glycero-3-phosphoethanolamine + H2O <=> Aldehyde + sn-Glycero-3-phosphoethanolamine (R03415, EC 3.3.2.2). Catalysed by alkenylglycerophosphocholine hydrolase: TMEM86B (123855959), TMEM86A (123857309).
N6,N6,N6-Trimethyl-L-lysine <=> (3S)-3-Hydroxy-N6,N6,N6-trimethyl-L-lysine. N6,N6,N6-Trimethyl-L-lysine + 2-Oxoglutarate + Oxygen <=> (3S)-3-Hydroxy-N6,N6,N6-trimethyl-L-lysine + Succinate + CO2 (R03451, EC 1.14.11.8). Catalysed by trimethyllysine dioxygenase: TMLHE (123851179).
1D-myo-Inositol 3,4,5,6-tetrakisphosphate <=> 1D-myo-Inositol 1,3,4,5,6-pentakisphosphate. ATP + 1D-myo-Inositol 3,4,5,6-tetrakisphosphate <=> ADP + 1D-myo-Inositol 1,3,4,5,6-pentakisphosphate (R03479, EC 2.7.1.134). Catalysed by inositol-1,3,4-trisphosphate 5/6-kinase / inositol-tetrakisphosphate 1-kinase: ITPK1.
Phylloquinone <=> Vitamin K1 epoxide. Phylloquinone + Oxidized dithiothreitol + H2O <=> Vitamin K1 epoxide + Dithiothreitol (R03511, EC 1.17.4.4). Catalysed by vitamin-K-epoxide reductase (warfarin-sensitive): VKORC1 (123844668), VKORC1L1 (123844697).
Vitamin K1 epoxide <=> Phylloquinol. Gla protein + Vitamin K1 epoxide + H2O <=> Gla protein precursor + Phylloquinol + CO2 + Oxygen (R05144, EC 4.1.1.90). Catalysed by vitamin K-dependent gamma-carboxylase: GGCX (123851112).
2-Hydroxyglutarate <=> 2-Oxoglutarate. 2-Hydroxyglutarate + FAD <=> 2-Oxoglutarate + FADH2 (R03534, EC 1.1.99.2). Catalysed by 2-hydroxyglutarate dehydrogenase: L2HGDH (123861574).
Carbamate <=> Carbamoyl phosphate. ATP + Carbamate <=> ADP + Carbamoyl phosphate (R01395, EC 6.3.5.5). Catalysed by carbamoyl-phosphate synthase / aspartate carbamoyltransferase / dihydroorotase: CAD.
L-Selenocysteine <=> L-Alanine + Hydrogen selenide. L-Selenocysteine + Reduced acceptor <=> Hydrogen selenide + L-Alanine + Acceptor (R03599, EC 4.4.1.16). Catalysed by selenocysteine lyase: SCLY (123838673).
Hydrogen selenide <=> Selenophosphoric acid. ATP + Hydrogen selenide + H2O <=> AMP + Selenophosphoric acid + Orthophosphate (R03595, EC 2.7.9.3). Catalysed by selenide, water dikinase: SEPHS1 (123844221), SEPHS2 (123844635), 123856037.
Selenophosphoric acid <=> L-Selenocysteinyl-tRNA(Sec). O-Phosphoseryl-tRNA(Sec) + Selenophosphoric acid + H2O <=> L-Selenocysteinyl-tRNA(Sec) + 2 Orthophosphate (R08224, EC 2.9.1.2). Catalysed by O-phospho-L-seryl-tRNASec:L-selenocysteinyl-tRNA synthase: SEPSECS (123848671).
(9Z,11E)-(13S)-13-Hydroperoxyoctadeca-9,11-dienoic acid <=> Linoleate. Linoleate + Oxygen <=> (9Z,11E)-(13S)-13-Hydroperoxyoctadeca-9,11-dienoic acid (R03626, EC 1.13.11.33). Catalysed by arachidonate 15-lipoxygenase: 123854581.
Linoleate <=> Phosphatidylcholine. Phosphatidylcholine + H2O <=> 1-Acyl-sn-glycero-3-phosphocholine + Linoleate (R07064, EC 3.1.1.4). Catalysed by secretory phospholipase A2: 123842439, PLA2G12B, PLA2G12A, PLA2G3, PLA2G1B, PLA2G2F, 123858450, 123858451, 123858452, PLA2G2C; phospholipase B1, membrane-associated: PLB1; cytosolic phospholipase A2: PLA2G4A, PLA2G4E, PLA2G4F, PLA2G4D; calcium-independent phospholipase A2: PLA2G6.
Glutaminyl-tRNA <=> L-Glutamine. ATP + L-Glutamine + tRNA(Gln) <=> AMP + Diphosphate + Glutaminyl-tRNA (R03652, EC 6.1.1.18). Catalysed by glutaminyl-tRNA synthetase: QARS1 (123833816).
L-Dopachrome <=> 5,6-Dihydroxyindole-2-carboxylate (R03673, EC 5.3.3.12). Catalysed by dopachrome tautomerase: DCT (123840422).
5,6-Dihydroxyindole-2-carboxylate <=> 5,6-Indolequinone-2-carboxylic acid. 2 5,6-Dihydroxyindole-2-carboxylate + Oxygen <=> 2 5,6-Indolequinone-2-carboxylic acid + 2 H2O (R08965, EC 1.14.18.-). Catalysed by tyrosinase-related protein 1: TYRP1 (123849348).
5,6-Dihydroxyindole <=> Indole-5,6-quinone. 2 5,6-Dihydroxyindole + Oxygen <=> 2 Indole-5,6-quinone + 2 H2O (R04884, EC 1.14.18.1). Catalysed by tyrosinase: TYR.
Aminoacetone <=> Methylglyoxal. Aminoacetone + H2O + Oxygen <=> Methylglyoxal + Ammonia + Hydrogen peroxide (R02529, EC 1.4.3.21, 1.4.3.4). Catalysed by monoamine oxidase: 123845764, MAOB; primary-amine oxidase: 123854715.
Linoleoyl-CoA <=> gamma-Linolenoyl-CoA. Linoleoyl-CoA + 2 Ferrocytochrome b5 + Oxygen + 2 H+ <=> gamma-Linolenoyl-CoA + 2 Ferricytochrome b5 + 2 H2O (R03814, EC 1.14.19.3). Catalysed by acyl-CoA 6-desaturase (Delta-6 desaturase): FADS2 (123857947).
Phylloquinone <=> Phylloquinol. Phylloquinone + NADH + H+ <=> Phylloquinol + NAD+ (R03816, EC 1.6.5.2). Catalysed by NAD(P)H dehydrogenase (quinone): NQO1.
Tryparedoxin <=> Tryparedoxin disulfide. 2'-Deoxyribonucleoside diphosphate + Tryparedoxin disulfide + H2O <=> Ribonucleoside diphosphate + Tryparedoxin (R08363, EC 1.17.4.1). Catalysed by ribonucleoside-diphosphate reductase subunit M1: RRM1; ribonucleoside-diphosphate reductase subunit M2: RRM2, 123857294, RRM2B.
Protein lysine <=> Protein N6-methyl-L-lysine. Protein lysine + S-Adenosyl-L-methionine <=> Protein N6-methyl-L-lysine + S-Adenosyl-L-homocysteine (R03875, EC 2.1.1.354, 2.1.1.355, 2.1.1.356, 2.1.1.357, 2.1.1.359, 2.1.1.360, 2.1.1.361, 2.1.1.364, 2.1.1.367). Catalysed by [histone H3]-lysine9 N-methyltransferase (ecotropic virus integration site 1 protein): MECOM (123863637); [histone H3]-lysine4 N-trimethyltransferase ASH1L: ASH1L (123845777); [histone H3]-lysine4 N-trimethyltransferase MLL1: KMT2A (123857760); [histone H3]-lysine4 N-trimethyltransferase MLL3: KMT2C (123835149); [histone H3]-lysine4 N-trimethyltransferase MLL5: KMT2E (123835670); [histone H3]-lysine4 N-trimethyltransferase SETD1: SETD1A (123844657), SETD1B (123853110); [histone H3]-lysine36 N-trimethyltransferase: SETD2 (123833858); [histone H3]-lysine36 N-dimethyltransferase NSD2: NSD2 (123848773); [histone H3]-lysine4/36 N-trimethyltransferase SMYD: SMYD2 (123846125), SMYD3 (123846309), SMYD1 (123851081); [histone H3]-lysine79 N-trimethyltransferase: DOT1L (123834291); [histone H4]-lysine20 N-methyltransferase SETD8: KMT5A (123853144); [histone H3]-lysine27 N-trimethyltransferase EZH2: EZH2 (123836070); [histone H3]-lysine4 N-methyltransferase: SETD7 (123848227); [histone H3]-lysine9 N-trimethyltransferase PRDM2: PRDM2 (123860055); [histone H3]-lysine36 N-dimethyltransferase SETMAR: 123833612; [histone H3]-lysine4 N-trimethyltransferase MLL4: KMT2B (123855564); [histone H3]-lysine36 N-dimethyltransferase NSD1: NSD1 (123861372); [histone H3]-lysine27 N-trimethyltransferase EZH1: EZH1 (123853973); [histone H4]-lysine20 N-methyltransferase PRDM6: PRDM6 (123855735); [histone H3]-lysine9 N-methyltransferase: PRDM16 (123860144).
Protein N6-methyl-L-lysine <=> Protein N6,N6-dimethyl-L-lysine. S-Adenosyl-L-methionine + Protein N6-methyl-L-lysine <=> S-Adenosyl-L-homocysteine + Protein N6,N6-dimethyl-L-lysine (R04866, EC 2.1.1.354, 2.1.1.355, 2.1.1.356, 2.1.1.357, 2.1.1.359, 2.1.1.360). Catalysed by [histone H3]-lysine4 N-trimethyltransferase ASH1L: ASH1L; [histone H3]-lysine4 N-trimethyltransferase MLL1: KMT2A; [histone H3]-lysine4 N-trimethyltransferase MLL3: KMT2C; [histone H3]-lysine4 N-trimethyltransferase MLL5: KMT2E; [histone H3]-lysine4 N-trimethyltransferase SETD1: SETD1A, SETD1B; [histone H3]-lysine36 N-trimethyltransferase: SETD2; [histone H3]-lysine36 N-dimethyltransferase NSD2: NSD2; [histone H3]-lysine4/36 N-trimethyltransferase SMYD: SMYD2, SMYD3, SMYD1; [histone H3]-lysine79 N-trimethyltransferase: DOT1L; [histone H3]-lysine27 N-trimethyltransferase EZH2: EZH2; [histone H3]-lysine9 N-trimethyltransferase PRDM2: PRDM2; [histone H3]-lysine36 N-dimethyltransferase SETMAR: 123833612; [histone H3]-lysine4 N-trimethyltransferase MLL4: KMT2B; [histone H3]-lysine36 N-dimethyltransferase NSD1: NSD1; [histone H3]-lysine27 N-trimethyltransferase EZH1: EZH1.
Protein N6,N6-dimethyl-L-lysine <=> Protein N6,N6,N6-trimethyl-L-lysine. S-Adenosyl-L-methionine + Protein N6,N6-dimethyl-L-lysine <=> S-Adenosyl-L-homocysteine + Protein N6,N6,N6-trimethyl-L-lysine (R04867, EC 2.1.1.354, 2.1.1.355, 2.1.1.356, 2.1.1.359, 2.1.1.360, 2.1.1.366). Catalysed by [histone H3]-lysine4 N-trimethyltransferase ASH1L: ASH1L; [histone H3]-lysine4 N-trimethyltransferase MLL1: KMT2A; [histone H3]-lysine4 N-trimethyltransferase MLL3: KMT2C; [histone H3]-lysine4 N-trimethyltransferase MLL5: KMT2E; [histone H3]-N6,N6-dimethyl-lysine9 N-methyltransferase: SETDB1 (123859135); [histone H3]-lysine4 N-trimethyltransferase SETD1: SETD1A, SETD1B; [histone H3]-lysine36 N-trimethyltransferase: SETD2; [histone H3]-lysine36 N-dimethyltransferase NSD2: NSD2; [histone H3]-lysine4/36 N-trimethyltransferase SMYD: SMYD2, SMYD3, SMYD1; [histone H3]-lysine79 N-trimethyltransferase: DOT1L; [histone H3]-lysine27 N-trimethyltransferase EZH2: EZH2; [histone H3]-lysine9 N-trimethyltransferase PRDM2: PRDM2; [histone H3]-lysine4 N-trimethyltransferase MLL4: KMT2B; [histone H3]-lysine36 N-dimethyltransferase NSD1: NSD1; [histone H3]-lysine27 N-trimethyltransferase EZH1: EZH1.
Glutaminyl-tRNA <=> L-Glutamyl-tRNA(Gln). Glutaminyl-tRNA + L-Glutamate + Orthophosphate + ADP <=> L-Glutamyl-tRNA(Gln) + L-Glutamine + ATP + H2O (R03905, EC 6.3.5.7). Catalysed by aspartyl-tRNA(Asn)/glutamyl-tRNA(Gln) amidotransferase subunit B: GATB (123848169); aspartyl-tRNA(Asn)/glutamyl-tRNA(Gln) amidotransferase subunit C: GATC (123853006).
Chondroitin <=> Dermatan (R04104, EC 5.1.3.19). Catalysed by chondroitin-glucuronate 5-epimerase: DSE (123836380), DSEL (123852523).
3-Hydroxyisovaleryl-CoA <=> 3-Methylcrotonyl-CoA. 3-Hydroxyisovaleryl-CoA <=> 3-Methylcrotonyl-CoA + H2O (R04137, EC 4.2.1.17). Catalysed by enoyl-CoA hydratase: ECHS1; enoyl-CoA hydratase / 3-hydroxyacyl-CoA dehydrogenase / 3,2-trans-enoyl-CoA isomerase: EHHADH; enoyl-CoA hydratase / long-chain 3-hydroxyacyl-CoA dehydrogenase: HADHA.
2-Acyl-1-alkyl-sn-glycero-3-phosphate <=> 1-Alkyl-2-acylglycerol. 2-Acyl-1-alkyl-sn-glycero-3-phosphate + H2O <=> 1-Alkyl-2-acylglycerol + Orthophosphate (R04162, EC 3.1.3.4). Catalysed by phospholipid phosphatase: PLPP1, PLPP3, PLPP2.
alpha-D-Galactosyl-(1->4)-beta-D-galactosyl-(1->4)-beta-D-glucosyl-(1<->1)-ceramide <=> Lactosylceramide. alpha-D-Galactosyl-(1->4)-beta-D-galactosyl-(1->4)-beta-D-glucosyl-(1<->1)-ceramide + H2O <=> D-Galactose + Lactosylceramide (R03618, EC 3.2.1.22). Catalysed by alpha-galactosidase: GLA.
(2S,3S)-3-Hydroxy-2-methylbutanoyl-CoA <=> 2-Methylacetoacetyl-CoA. (2S,3S)-3-Hydroxy-2-methylbutanoyl-CoA + NAD+ <=> 2-Methylacetoacetyl-CoA + NADH + H+ (R04203, EC 1.1.1.178, 1.1.1.35). Catalysed by 3-hydroxyacyl-CoA dehydrogenase: HADH; enoyl-CoA hydratase / 3-hydroxyacyl-CoA dehydrogenase / 3,2-trans-enoyl-CoA isomerase: EHHADH; 3-hydroxyacyl-CoA dehydrogenase / 3-hydroxy-2-methylbutyryl-CoA dehydrogenase: HSD17B10 (123846651).
(2S,3S)-3-Hydroxy-2-methylbutanoyl-CoA <=> 2-Methylbut-2-enoyl-CoA. (2S,3S)-3-Hydroxy-2-methylbutanoyl-CoA <=> 2-Methylbut-2-enoyl-CoA + H2O (R04204, EC 4.2.1.17). Catalysed by enoyl-CoA hydratase: ECHS1; enoyl-CoA hydratase / 3-hydroxyacyl-CoA dehydrogenase / 3,2-trans-enoyl-CoA isomerase: EHHADH; enoyl-CoA hydratase / long-chain 3-hydroxyacyl-CoA dehydrogenase: HADHA.
2-Methylbut-2-enoyl-CoA <=> (S)-2-Methylbutanoyl-CoA. (S)-2-Methylbutanoyl-CoA + Acceptor <=> 2-Methylbut-2-enoyl-CoA + Reduced acceptor (R03172, EC 1.3.8.1, 1.3.8.5, 1.3.8.7). Catalysed by butyryl-CoA dehydrogenase: ACADS; acyl-CoA dehydrogenase: ACADM; short-chain 2-methylacyl-CoA dehydrogenase: ACADSB.
2-Aminoethylphosphonate <=> CMP-2-aminoethylphosphonate. CTP + 2-Aminoethylphosphonate <=> Diphosphate + CMP-2-aminoethylphosphonate (R04247, EC 2.7.7.14). Catalysed by ethanolamine-phosphate cytidylyltransferase: PCYT2.
CMP-2-aminoethylphosphonate <=> Diacylglyceryl-2-aminoethylphosphonate. CMP-2-aminoethylphosphonate + 1,2-Diacyl-sn-glycerol <=> CMP + Diacylglyceryl-2-aminoethylphosphonate (R04920, EC 2.7.8.1). Catalysed by choline/ethanolamine phosphotransferase: CEPT1.

The pathway described above: Metabolic pathways - Mirounga angustirostris (Northern elephant seal)
KEGG pathway mano01100
